BT (cumbof/muODE): uracil degradation I (reductive)
Organism: an organism or community that the file does not name
8 reactions and 4 genes.

- 2 H+ + H2O + 3-Ureidopropanoate -> CO2 + NH3 + beta-Alanine in the cytosol. N-Carbamoyl-beta-alanine amidohydrolase (EC 3.5.1.6), encoded by CP092641_1_2972 or CP092641_1_3592.
- NADP + Hydrouracil <-> H+ + NADPH + Uracil in the cytosol. 5,6-Dihydrouracil:NADP+ oxidoreductase (EC 1.3.1.2), encoded by CP092641_1_2217 or CP092641_1_3259.
- NADP + Dihydrothymine <-> H+ + NADPH + Thymine in the cytosol. 5,6-Dihydrothymine:NADP+ oxidoreductase (EC 1.3.1.2), encoded by CP092641_1_2217 or CP092641_1_3259.
- 2 H+ + H2O + 3-Ureidoisobutyrate -> CO2 + NH3 + 3-Aminoisobutanoate in the cytosol. 3-Ureidoisobutyrate amidohydrolase (EC 3.5.1.6), encoded by CP092641_1_2972 or CP092641_1_3592.
- H+ + NADPH + 5-FU <-> NADP + 5-Fluorodihydrouracil in the cytosol. 5,6-dihydro-5-fluorouracil:NADP+ 5-oxidoreductase (EC 1.3.1.2), encoded by CP092641_1_2217 or CP092641_1_3259.
- 2 H+ + H2O + 2-Fluoro-3-ureidopropionic acid -> CO2 + NH3 + alpha-Fluoro-beta-alanine in the cytosol. alpha-fluoro-beta-ureidopropionic acid amidohydrolase (EC 3.5.1.6), encoded by CP092641_1_2972 or CP092641_1_3592.
- 2 H+ + H2O + 3-Ureidoisobutyrate -> CO2 + NH3 + D-3-Amino-isobutanoate in the cytosol. 3-Ureidoisobutyrate amidohydrolase (EC 3.5.1.6), encoded by CP092641_1_2972 or CP092641_1_3592.
- 2 H+ + H2O + 3-Ureidoisobutyrate -> CO2 + NH3 + L-3-Amino-isobutyrate in the cytosol. 3-Ureidoisobutyrate amidohydrolase (EC 3.5.1.6), encoded by CP092641_1_2972 or CP092641_1_3592.